DNA replication - Chlamydia trachomatis RC-L2(s)/3
KEGG pathway ctrw03030
Organism: Chlamydia trachomatis RC-L2(s)/3 (Prokaryotes > Bacteria > Chlamydiota > Chlamydia)
The steps and any description are KEGG's general ones. This genome's genes are matched to them by orthology.
Class: Genetic Information Processing > Replication and repair

A complex network of interacting proteins and enzymes is required for DNA replication. Generally, DNA replication follows a multistep enzymatic pathway. At the DNA replication fork, a DNA helicase (DnaB or MCM complex) precedes the DNA synthetic machinery and unwinds the duplex parental DNA in cooperation with the SSB or RPA. On the leading strand, replication occurs continuously in a 5 to 3 direction, whereas on the lagging strand, DNA replication occurs discontinuously by synthesis and joining of short Okazaki fragments. In prokaryotes, the leading strand replication apparatus consists of a DNA polymerase (pol III core), a sliding clamp (beta), and a clamp loader (gamma delta complex). The DNA primase (DnaG) is needed to form RNA primers. Normally, during replication of the lagging-strand DNA template, an RNA primer is removed either by an RNase H or by the 5 to 3 exonuclease activity of DNA pol I, and the DNA ligase joins the Okazaki fragments. In eukaryotes, three DNA polymerases (alpha, delta, and epsilon) have been identified. DNA primase forms a permanent complex with DNA polymerase alpha. PCNA and RFC function as a clamp and a clamp loader. FEN 1 and RNase H1 remove the RNA from the Okazaki fragments and DNA ligase I joins the DNA.

Genes:
- CTRC3_01365: DNA polymerase III subunit epsilon [K02342; EC 2.7.7.7]
- CTRC3_02855: DNA polymerase III subunit epsilon [K02342; EC 2.7.7.7]
- dnaE (CTRC3_02900): DNA polymerase III subunit alpha [K02337; EC 2.7.7.7]
- CTRC3_01755: DNA polymerase III subunits gamma and tau [K02343; EC 2.7.7.7]
- CTRC3_00985: DNA polymerase III subunit delta' [K02343; EC 2.7.7.7]
- CTRC3_00250: hypothetical protein [K02340; EC 2.7.7.7]
- CTRC3_00400: DNA polymerase III subunit beta [K02338; EC 2.7.7.7]
- CTRC3_02660: replicative DNA helicase [K02314; EC 5.6.2.3]
- dnaG (CTRC3_04250): DNA primase [K02316; EC 2.7.7.101]
- CTRC3_00230: single-stranded DNA-binding protein [K03111]
- rnhB (CTRC3_00155): ribonuclease HII [K03470; EC 3.1.26.4]
- CTRC3_00045: ribonuclease HIII [K03471; EC 3.1.26.4]
- ligA (CTRC3_00780): NAD-dependent DNA ligase LigA [K01972; EC 6.5.1.2]
